1950496.0 (lanl/friendlyNets): mevalonate pathway III (archaea)
Organism: Bacteroidales bacterium UBA3672
3 reactions.
The model file names no subsystems; reactions are grouped by the subsystem or pathway that their identifiers have in BiGG, VMH, KEGG or MetaCyc, so a group may be only a fragment of its pathway.

1. rxn43975_c0, EC 2.7.1.185
   ATP + Mevalonic acid => (3R)-5-hydroxy-3-methyl-3-(phosphonatooxy)pentanoate + ADP + H+  (cytosol)

2. (R)-mevalonate 3-phosphate 5-hosphotransferase, EC 2.7.1.186
   ATP + (3R)-5-hydroxy-3-methyl-3-(phosphonatooxy)pentanoate => (3R)-3-methyl-3,5-bis(phosphonatooxy)pentanoate + ADP + H+  (cytosol)

3. rxn41263_c0, EC 4.1.1.110
   H+ + (3R)-3-methyl-3,5-bis(phosphonatooxy)pentanoate => Isopentenyl phosphate + Phosphate + CO2  (cytosol)